Metabolic pathways - Thalassolituus hydrocarboniclasticus (part 1 of 5)
KEGG pathway twan01100
Organism: Thalassolituus hydrocarboniclasticus (Prokaryotes > Bacteria > other Gammaproteobacteria > Thalassolituus)
Genes are placed on KEGG's reference pathway by orthology. The organism may not use every step.
Only part of this genome's gene assignments is listed here.
Class: Pathway map

beta-Oxidation (module M00087, complete in this genome)
1) Palmitoyl-CoA <=> trans-Hexadec-2-enoyl-CoA. Palmitoyl-CoA + FAD <=> trans-Hexadec-2-enoyl-CoA + FADH2 (R01279, EC 1.3.8.8). Catalysed by long-chain-acyl-CoA dehydrogenase: HUF19_04335.
2) trans-Hexadec-2-enoyl-CoA <=> (S)-3-Hydroxyhexadecanoyl-CoA. (S)-3-Hydroxyhexadecanoyl-CoA <=> trans-Hexadec-2-enoyl-CoA + H2O (R04738, EC 4.2.1.17). Catalysed by 3-hydroxyacyl-CoA dehydrogenase / enoyl-CoA hydratase / 3-hydroxybutyryl-CoA epimerase / enoyl-CoA isomerase: fadB (HUF19_06555).
3) (S)-3-Hydroxyhexadecanoyl-CoA <=> 3-Oxopalmitoyl-CoA. (S)-3-Hydroxyhexadecanoyl-CoA + NAD+ <=> 3-Oxopalmitoyl-CoA + NADH + H+ (R04737, EC 1.1.1.35). Catalysed by 3-hydroxyacyl-CoA dehydrogenase / enoyl-CoA hydratase / 3-hydroxybutyryl-CoA epimerase / enoyl-CoA isomerase: fadB.
4) 3-Oxopalmitoyl-CoA <=> Tetradecanoyl-CoA + Acetyl-CoA. Tetradecanoyl-CoA + Acetyl-CoA <=> CoA + 3-Oxopalmitoyl-CoA (R03991, EC 2.3.1.16). Catalysed by acetyl-CoA acyltransferase: fadA (HUF19_06560).
5) Tetradecanoyl-CoA <=> trans-Tetradec-2-enoyl-CoA. Tetradecanoyl-CoA + FAD <=> trans-Tetradec-2-enoyl-CoA + FADH2 (R03990, EC 1.3.8.8). Catalysed by long-chain-acyl-CoA dehydrogenase: HUF19_04335.
6) trans-Tetradec-2-enoyl-CoA <=> (S)-3-Hydroxytetradecanoyl-CoA. (S)-3-Hydroxytetradecanoyl-CoA <=> trans-Tetradec-2-enoyl-CoA + H2O (R04740, EC 4.2.1.17). Catalysed by 3-hydroxyacyl-CoA dehydrogenase / enoyl-CoA hydratase / 3-hydroxybutyryl-CoA epimerase / enoyl-CoA isomerase: fadB.
7) (S)-3-Hydroxytetradecanoyl-CoA <=> 3-Oxotetradecanoyl-CoA. (S)-3-Hydroxytetradecanoyl-CoA + NAD+ <=> 3-Oxotetradecanoyl-CoA + NADH (R04739, EC 1.1.1.35). Catalysed by 3-hydroxyacyl-CoA dehydrogenase / enoyl-CoA hydratase / 3-hydroxybutyryl-CoA epimerase / enoyl-CoA isomerase: fadB.
8) 3-Oxotetradecanoyl-CoA <=> Lauroyl-CoA + Acetyl-CoA. Lauroyl-CoA + Acetyl-CoA <=> CoA + 3-Oxotetradecanoyl-CoA (R03858, EC 2.3.1.16). Catalysed by acetyl-CoA acyltransferase: fadA.
9) Lauroyl-CoA <=> 2-trans-Dodecenoyl-CoA. Lauroyl-CoA + FAD <=> 2-trans-Dodecenoyl-CoA + FADH2 (R03857, EC 1.3.8.8). Catalysed by long-chain-acyl-CoA dehydrogenase: HUF19_04335.
10) 2-trans-Dodecenoyl-CoA <=> (S)-3-Hydroxydodecanoyl-CoA. (S)-3-Hydroxydodecanoyl-CoA <=> 2-trans-Dodecenoyl-CoA + H2O (R04170, EC 4.2.1.17). Catalysed by 3-hydroxyacyl-CoA dehydrogenase / enoyl-CoA hydratase / 3-hydroxybutyryl-CoA epimerase / enoyl-CoA isomerase: fadB.
11) (S)-3-Hydroxydodecanoyl-CoA <=> 3-Oxododecanoyl-CoA. (S)-3-Hydroxydodecanoyl-CoA + NAD+ <=> 3-Oxododecanoyl-CoA + NADH + H+ (R04741, EC 1.1.1.35). Catalysed by 3-hydroxyacyl-CoA dehydrogenase / enoyl-CoA hydratase / 3-hydroxybutyryl-CoA epimerase / enoyl-CoA isomerase: fadB.
12) 3-Oxododecanoyl-CoA <=> Decanoyl-CoA + Acetyl-CoA. Decanoyl-CoA + Acetyl-CoA <=> CoA + 3-Oxododecanoyl-CoA (R04742, EC 2.3.1.16). Catalysed by acetyl-CoA acyltransferase: fadA.
13) Decanoyl-CoA <=> trans-Dec-2-enoyl-CoA. Decanoyl-CoA + FAD <=> trans-Dec-2-enoyl-CoA + FADH2 (R04754, EC 1.3.8.8). Catalysed by long-chain-acyl-CoA dehydrogenase: HUF19_04335.
14) trans-Dec-2-enoyl-CoA <=> (S)-Hydroxydecanoyl-CoA. (S)-Hydroxydecanoyl-CoA <=> trans-Dec-2-enoyl-CoA + H2O (R04744, EC 4.2.1.17). Catalysed by 3-hydroxyacyl-CoA dehydrogenase / enoyl-CoA hydratase / 3-hydroxybutyryl-CoA epimerase / enoyl-CoA isomerase: fadB.
15) (S)-Hydroxydecanoyl-CoA <=> 3-Oxodecanoyl-CoA. Reaction R04743.
16) 3-Oxodecanoyl-CoA <=> Octanoyl-CoA + Acetyl-CoA. Octanoyl-CoA + Acetyl-CoA <=> CoA + 3-Oxodecanoyl-CoA (R03778, EC 2.3.1.16). Catalysed by acetyl-CoA acyltransferase: fadA.
17) Octanoyl-CoA <=> trans-Oct-2-enoyl-CoA. Octanoyl-CoA + FAD <=> trans-Oct-2-enoyl-CoA + FADH2 (R03777, EC 1.3.8.8). Catalysed by long-chain-acyl-CoA dehydrogenase: HUF19_04335.
18) trans-Oct-2-enoyl-CoA <=> (S)-3-Hydroxyoctanoyl-CoA. (S)-3-Hydroxyoctanoyl-CoA <=> trans-Oct-2-enoyl-CoA + H2O (R04746, EC 4.2.1.17). Catalysed by 3-hydroxyacyl-CoA dehydrogenase / enoyl-CoA hydratase / 3-hydroxybutyryl-CoA epimerase / enoyl-CoA isomerase: fadB.
19) (S)-3-Hydroxyoctanoyl-CoA <=> 3-Oxooctanoyl-CoA. (S)-3-Hydroxyoctanoyl-CoA + NAD+ <=> 3-Oxooctanoyl-CoA + NADH + H+ (R04745, EC 1.1.1.35). Catalysed by 3-hydroxyacyl-CoA dehydrogenase / enoyl-CoA hydratase / 3-hydroxybutyryl-CoA epimerase / enoyl-CoA isomerase: fadB.
20) 3-Oxooctanoyl-CoA <=> Hexanoyl-CoA + Acetyl-CoA. Hexanoyl-CoA + Acetyl-CoA <=> CoA + 3-Oxooctanoyl-CoA (R04747, EC 2.3.1.16). Catalysed by acetyl-CoA acyltransferase: fadA.
21) Hexanoyl-CoA <=> trans-Hex-2-enoyl-CoA. Hexanoyl-CoA + FAD <=> trans-Hex-2-enoyl-CoA + FADH2 (R04751, EC 1.3.8.8). Catalysed by long-chain-acyl-CoA dehydrogenase: HUF19_04335.
22) trans-Hex-2-enoyl-CoA <=> (S)-Hydroxyhexanoyl-CoA. (S)-Hydroxyhexanoyl-CoA <=> trans-Hex-2-enoyl-CoA + H2O (R04749, EC 4.2.1.17). Catalysed by 3-hydroxyacyl-CoA dehydrogenase / enoyl-CoA hydratase / 3-hydroxybutyryl-CoA epimerase / enoyl-CoA isomerase: fadB.
23) (S)-Hydroxyhexanoyl-CoA <=> 3-Oxohexanoyl-CoA. (S)-Hydroxyhexanoyl-CoA + NAD+ <=> 3-Oxohexanoyl-CoA + NADH + H+ (R04748, EC 1.1.1.35). Catalysed by 3-hydroxyacyl-CoA dehydrogenase / enoyl-CoA hydratase / 3-hydroxybutyryl-CoA epimerase / enoyl-CoA isomerase: fadB.
24) 3-Oxohexanoyl-CoA <=> Butanoyl-CoA + Acetyl-CoA. Acetyl-CoA + Butanoyl-CoA <=> CoA + 3-Oxohexanoyl-CoA (R01177, EC 2.3.1.16, 2.3.1.9). Catalysed by acetyl-CoA C-acetyltransferase: HUF19_00970, HUF19_04340, HUF19_06760, HUF19_13465, HUF19_14380; acetyl-CoA acyltransferase: fadA.
25) Butanoyl-CoA <=> Crotonoyl-CoA. Reaction R01175.
26) Crotonoyl-CoA <=> (S)-3-Hydroxybutanoyl-CoA. (S)-3-Hydroxybutanoyl-CoA <=> Crotonoyl-CoA + H2O (R03026, EC 4.2.1.17). Catalysed by 3-hydroxyacyl-CoA dehydrogenase / enoyl-CoA hydratase / 3-hydroxybutyryl-CoA epimerase / enoyl-CoA isomerase: fadB.
27) (S)-3-Hydroxybutanoyl-CoA <=> Acetoacetyl-CoA. (S)-3-Hydroxybutanoyl-CoA + NAD+ <=> Acetoacetyl-CoA + NADH + H+ (R01975, EC 1.1.1.35). Catalysed by 3-hydroxyacyl-CoA dehydrogenase / enoyl-CoA hydratase / 3-hydroxybutyryl-CoA epimerase / enoyl-CoA isomerase: fadB.
28) Acetoacetyl-CoA <=> Acetyl-CoA. 2 Acetyl-CoA <=> CoA + Acetoacetyl-CoA (R00238, EC 2.3.1.16, 2.3.1.9). Catalysed by acetyl-CoA C-acetyltransferase: HUF19_00970, HUF19_04340, HUF19_06760, HUF19_13465, HUF19_14380; acetyl-CoA acyltransferase: fadA.

Fatty acid biosynthesis, elongation (module M00083, complete in this genome)
1) Acetyl-[acyl-carrier protein] + Malonyl-[acyl-carrier protein] <=> Acetoacetyl-[acp]. Acetyl-[acyl-carrier protein] + Malonyl-[acyl-carrier protein] <=> Acetoacetyl-[acp] + CO2 + Acyl-carrier protein (R04355, EC 2.3.1.179, 2.3.1.41). Catalysed by 3-oxoacyl-[acyl-carrier-protein] synthase I: fabB (HUF19_07775); 3-oxoacyl-[acyl-carrier-protein] synthase II: fabF (HUF19_08540).
2) Acetoacetyl-[acp] <=> (3R)-3-Hydroxybutanoyl-[acyl-carrier protein]. Reaction R04533.
3) (3R)-3-Hydroxybutanoyl-[acyl-carrier protein] <=> But-2-enoyl-[acyl-carrier protein]. (3R)-3-Hydroxybutanoyl-[acyl-carrier protein] <=> But-2-enoyl-[acyl-carrier protein] + H2O (R04428, EC 4.2.1.59). Catalysed by 3-hydroxyacyl-[acyl-carrier protein] dehydratase / trans-2-decenoyl-[acyl-carrier protein] isomerase: fabA (HUF19_13630); 3-hydroxyacyl-[acyl-carrier-protein] dehydratase: fabZ (HUF19_12345).
4) But-2-enoyl-[acyl-carrier protein] <=> Butyryl-[acp]. Reaction R04429 or R04430.
5) Butyryl-[acp] + Malonyl-[acyl-carrier protein] <=> 3-Oxohexanoyl-[acp]. Butyryl-[acp] + Malonyl-[acyl-carrier protein] <=> 3-Oxohexanoyl-[acp] + CO2 + Acyl-carrier protein (R04952, EC 2.3.1.179, 2.3.1.41). Catalysed by 3-oxoacyl-[acyl-carrier-protein] synthase I: fabB; 3-oxoacyl-[acyl-carrier-protein] synthase II: fabF.
6) 3-Oxohexanoyl-[acp] <=> (3R)-3-Hydroxyhexanoyl-[acyl-carrier protein]. Reaction R04953.
7) (3R)-3-Hydroxyhexanoyl-[acyl-carrier protein] <=> trans-Hex-2-enoyl-[acp]. (3R)-3-Hydroxyhexanoyl-[acyl-carrier protein] <=> trans-Hex-2-enoyl-[acp] + H2O (R04954, EC 4.2.1.59). Catalysed by 3-hydroxyacyl-[acyl-carrier protein] dehydratase / trans-2-decenoyl-[acyl-carrier protein] isomerase: fabA; 3-hydroxyacyl-[acyl-carrier-protein] dehydratase: fabZ.
8) trans-Hex-2-enoyl-[acp] <=> Hexanoyl-[acp]. Reaction R04955 or R04956.
9) Hexanoyl-[acp] + Malonyl-[acyl-carrier protein] <=> 3-Oxooctanoyl-[acp]. Hexanoyl-[acp] + Malonyl-[acyl-carrier protein] <=> 3-Oxooctanoyl-[acp] + CO2 + Acyl-carrier protein (R04957, EC 2.3.1.179, 2.3.1.41). Catalysed by 3-oxoacyl-[acyl-carrier-protein] synthase I: fabB; 3-oxoacyl-[acyl-carrier-protein] synthase II: fabF.
10) 3-Oxooctanoyl-[acp] <=> (3R)-3-Hydroxyoctanoyl-[acyl-carrier protein]. Reaction R04536.
11) (3R)-3-Hydroxyoctanoyl-[acyl-carrier protein] <=> trans-Oct-2-enoyl-[acp]. (3R)-3-Hydroxyoctanoyl-[acyl-carrier protein] <=> trans-Oct-2-enoyl-[acp] + H2O (R04537, EC 4.2.1.59). Catalysed by 3-hydroxyacyl-[acyl-carrier protein] dehydratase / trans-2-decenoyl-[acyl-carrier protein] isomerase: fabA; 3-hydroxyacyl-[acyl-carrier-protein] dehydratase: fabZ.
12) trans-Oct-2-enoyl-[acp] <=> Octanoyl-[acp]. Reaction R04958 or R04959.
13) Octanoyl-[acp] + Malonyl-[acyl-carrier protein] <=> 3-Oxodecanoyl-[acp]. Octanoyl-[acp] + Malonyl-[acyl-carrier protein] <=> 3-Oxodecanoyl-[acp] + CO2 + Acyl-carrier protein (R04960, EC 2.3.1.179, 2.3.1.41). Catalysed by 3-oxoacyl-[acyl-carrier-protein] synthase I: fabB; 3-oxoacyl-[acyl-carrier-protein] synthase II: fabF.
14) 3-Oxodecanoyl-[acp] <=> (3R)-3-Hydroxydecanoyl-[acyl-carrier protein]. Reaction R04534.
15) (3R)-3-Hydroxydecanoyl-[acyl-carrier protein] <=> trans-Dec-2-enoyl-[acp]. (3R)-3-Hydroxydecanoyl-[acyl-carrier protein] <=> trans-Dec-2-enoyl-[acp] + H2O (R04535, EC 4.2.1.59). Catalysed by 3-hydroxyacyl-[acyl-carrier protein] dehydratase / trans-2-decenoyl-[acyl-carrier protein] isomerase: fabA; 3-hydroxyacyl-[acyl-carrier-protein] dehydratase: fabZ.
16) trans-Dec-2-enoyl-[acp] <=> Decanoyl-[acp]. Reaction R04961 or R04962.
17) Decanoyl-[acp] + Malonyl-[acyl-carrier protein] <=> 3-Oxododecanoyl-[acp]. Decanoyl-[acp] + Malonyl-[acyl-carrier protein] <=> 3-Oxododecanoyl-[acp] + CO2 + Acyl-carrier protein (R04963, EC 2.3.1.179, 2.3.1.41). Catalysed by 3-oxoacyl-[acyl-carrier-protein] synthase I: fabB; 3-oxoacyl-[acyl-carrier-protein] synthase II: fabF.
18) 3-Oxododecanoyl-[acp] <=> (3R)-3-Hydroxydodecanoyl-[acyl-carrier protein]. Reaction R04964.
19) (3R)-3-Hydroxydodecanoyl-[acyl-carrier protein] <=> trans-Dodec-2-enoyl-[acp]. (3R)-3-Hydroxydodecanoyl-[acyl-carrier protein] <=> trans-Dodec-2-enoyl-[acp] + H2O (R04965, EC 4.2.1.59). Catalysed by 3-hydroxyacyl-[acyl-carrier protein] dehydratase / trans-2-decenoyl-[acyl-carrier protein] isomerase: fabA; 3-hydroxyacyl-[acyl-carrier-protein] dehydratase: fabZ.
20) trans-Dodec-2-enoyl-[acp] <=> Dodecanoyl-[acyl-carrier protein]. Reaction R04724 or R04725.
21) Dodecanoyl-[acyl-carrier protein] + Malonyl-[acyl-carrier protein] <=> 3-Oxotetradecanoyl-[acp]. Dodecanoyl-[acyl-carrier protein] + Malonyl-[acyl-carrier protein] <=> 3-Oxotetradecanoyl-[acp] + CO2 + Acyl-carrier protein (R04726, EC 2.3.1.179, 2.3.1.41). Catalysed by 3-oxoacyl-[acyl-carrier-protein] synthase I: fabB; 3-oxoacyl-[acyl-carrier-protein] synthase II: fabF.
22) 3-Oxotetradecanoyl-[acp] <=> (3R)-3-Hydroxytetradecanoyl-[acyl-carrier protein]. Reaction R04566.
23) (3R)-3-Hydroxytetradecanoyl-[acyl-carrier protein] <=> trans-Tetradec-2-enoyl-[acp]. (3R)-3-Hydroxytetradecanoyl-[acyl-carrier protein] <=> trans-Tetradec-2-enoyl-[acp] + H2O (R04568, EC 4.2.1.59). Catalysed by 3-hydroxyacyl-[acyl-carrier protein] dehydratase / trans-2-decenoyl-[acyl-carrier protein] isomerase: fabA; 3-hydroxyacyl-[acyl-carrier-protein] dehydratase: fabZ.
24) trans-Tetradec-2-enoyl-[acp] <=> Tetradecanoyl-[acp]. Reaction R04966 or R04967.
25) Tetradecanoyl-[acp] + Malonyl-[acyl-carrier protein] <=> 3-Oxohexadecanoyl-[acp]. Tetradecanoyl-[acp] + Malonyl-[acyl-carrier protein] <=> 3-Oxohexadecanoyl-[acp] + CO2 + Acyl-carrier protein (R04968, EC 2.3.1.179, 2.3.1.41). Catalysed by 3-oxoacyl-[acyl-carrier-protein] synthase I: fabB; 3-oxoacyl-[acyl-carrier-protein] synthase II: fabF.
26) 3-Oxohexadecanoyl-[acp] <=> (3R)-3-Hydroxypalmitoyl-[acyl-carrier protein]. Reaction R04543.
27) (3R)-3-Hydroxypalmitoyl-[acyl-carrier protein] <=> trans-Hexadec-2-enoyl-[acp]. (3R)-3-Hydroxypalmitoyl-[acyl-carrier protein] <=> trans-Hexadec-2-enoyl-[acp] + H2O (R04544, EC 4.2.1.59). Catalysed by 3-hydroxyacyl-[acyl-carrier protein] dehydratase / trans-2-decenoyl-[acyl-carrier protein] isomerase: fabA; 3-hydroxyacyl-[acyl-carrier-protein] dehydratase: fabZ.
28) trans-Hexadec-2-enoyl-[acp] <=> Hexadecanoyl-[acp]. Reaction R04969 or R04970.

De novo purine biosynthesis, PRPP + glutamine => IMP (module M00048, complete in this genome)
1) 5-Phospho-alpha-D-ribose 1-diphosphate + L-Glutamine <=> 5-Phosphoribosylamine. 5-Phosphoribosylamine + Diphosphate + L-Glutamate <=> L-Glutamine + 5-Phospho-alpha-D-ribose 1-diphosphate + H2O (R01072, EC 2.4.2.14). Catalysed by amidophosphoribosyltransferase: purF (HUF19_08010).
2) 5-Phosphoribosylamine <=> 5'-Phosphoribosylglycinamide. ATP + 5-Phosphoribosylamine + Glycine <=> ADP + Orthophosphate + 5'-Phosphoribosylglycinamide (R04144, EC 6.3.4.13). Catalysed by phosphoribosylamine---glycine ligase: purD (HUF19_04060).
3) 5'-Phosphoribosylglycinamide <=> 5'-Phosphoribosyl-N-formylglycinamide. 10-Formyltetrahydrofolate + 5'-Phosphoribosylglycinamide <=> Tetrahydrofolate + 5'-Phosphoribosyl-N-formylglycinamide (R04325, EC 2.1.2.2). Catalysed by phosphoribosylglycinamide formyltransferase 1: purN (HUF19_11035). Alternatively: Formate + ATP + 5'-Phosphoribosylglycinamide <=> ADP + Orthophosphate + 5'-Phosphoribosyl-N-formylglycinamide (R06974, EC 6.3.1.21). Catalysed by phosphoribosylglycinamide formyltransferase 2: purT (HUF19_07310).
4) 5'-Phosphoribosyl-N-formylglycinamide <=> 2-(Formamido)-N1-(5'-phosphoribosyl)acetamidine. ATP + 5'-Phosphoribosyl-N-formylglycinamide + L-Glutamine + H2O <=> ADP + Orthophosphate + 2-(Formamido)-N1-(5'-phosphoribosyl)acetamidine + L-Glutamate (R04463, EC 6.3.5.3). Catalysed by phosphoribosylformylglycinamidine synthase: purL (HUF19_13235).
5) 2-(Formamido)-N1-(5'-phosphoribosyl)acetamidine <=> Aminoimidazole ribotide. ATP + 2-(Formamido)-N1-(5'-phosphoribosyl)acetamidine <=> ADP + Orthophosphate + Aminoimidazole ribotide (R04208, EC 6.3.3.1). Catalysed by phosphoribosylformylglycinamidine cyclo-ligase: purM (HUF19_11030).
6) Aminoimidazole ribotide <=> 5-Carboxyamino-1-(5-phospho-D-ribosyl)imidazole. Reaction R07404.
7) 5-Carboxyamino-1-(5-phospho-D-ribosyl)imidazole <=> 1-(5-Phospho-D-ribosyl)-5-amino-4-imidazolecarboxylate (R07405, EC 5.4.99.18). Catalysed by 5-(carboxyamino)imidazole ribonucleotide mutase: purE (HUF19_10895).
8) 1-(5-Phospho-D-ribosyl)-5-amino-4-imidazolecarboxylate <=> 1-(5'-Phosphoribosyl)-5-amino-4-(N-succinocarboxamide)-imidazole. ATP + 1-(5-Phospho-D-ribosyl)-5-amino-4-imidazolecarboxylate + L-Aspartate <=> ADP + Orthophosphate + 1-(5'-Phosphoribosyl)-5-amino-4-(N-succinocarboxamide)-imidazole (R04591, EC 6.3.2.6). Catalysed by phosphoribosylaminoimidazole-succinocarboxamide synthase: purC (HUF19_10730).
9) 1-(5'-Phosphoribosyl)-5-amino-4-(N-succinocarboxamide)-imidazole <=> 1-(5'-Phosphoribosyl)-5-amino-4-imidazolecarboxamide. 1-(5'-Phosphoribosyl)-5-amino-4-(N-succinocarboxamide)-imidazole <=> Fumarate + 1-(5'-Phosphoribosyl)-5-amino-4-imidazolecarboxamide (R04559, EC 4.3.2.2). Catalysed by adenylosuccinate lyase: purB (HUF19_09360).
10) 1-(5'-Phosphoribosyl)-5-amino-4-imidazolecarboxamide <=> 1-(5'-Phosphoribosyl)-5-formamido-4-imidazolecarboxamide. 10-Formyltetrahydrofolate + 1-(5'-Phosphoribosyl)-5-amino-4-imidazolecarboxamide <=> Tetrahydrofolate + 1-(5'-Phosphoribosyl)-5-formamido-4-imidazolecarboxamide (R04560, EC 2.1.2.3). Catalysed by phosphoribosylaminoimidazolecarboxamide formyltransferase / IMP cyclohydrolase: purH (HUF19_04065).
11) 1-(5'-Phosphoribosyl)-5-formamido-4-imidazolecarboxamide <=> IMP. IMP + H2O <=> 1-(5'-Phosphoribosyl)-5-formamido-4-imidazolecarboxamide (R01127, EC 3.5.4.10). Catalysed by phosphoribosylaminoimidazolecarboxamide formyltransferase / IMP cyclohydrolase: purH.

Valine/isoleucine biosynthesis, pyruvate => valine / 2-oxobutanoate => isoleucine (module M00019, complete in this genome)
1) Pyruvate <=> (S)-2-Acetolactate. (S)-2-Acetolactate + CO2 <=> 2 Pyruvate (R00226, EC 2.2.1.6). Catalysed by acetolactate synthase I/II/III large subunit: HUF19_16260; acetolactate synthase I/III small subunit: ilvN (HUF19_04035).
2) (S)-2-Acetolactate <=> 3-Hydroxy-3-methyl-2-oxobutanoic acid (R05071, EC 1.1.1.86). Catalysed by ketol-acid reductoisomerase: ilvC (HUF19_02375).
3) 3-Hydroxy-3-methyl-2-oxobutanoic acid => (R)-2,3-Dihydroxy-3-methylbutanoate. (R)-2,3-Dihydroxy-3-methylbutanoate + NADP+ <=> 3-Hydroxy-3-methyl-2-oxobutanoic acid + NADPH + H+ (R04440, EC 1.1.1.86). Catalysed by ketol-acid reductoisomerase: ilvC.
  Alternative to steps 2-3: (S)-2-Acetolactate => (R)-2,3-Dihydroxy-3-methylbutanoate. (R)-2,3-Dihydroxy-3-methylbutanoate + NADP+ <=> (S)-2-Acetolactate + NADPH + H+ (R04439, EC 1.1.1.86). Catalysed by ketol-acid reductoisomerase: ilvC.
4) (R)-2,3-Dihydroxy-3-methylbutanoate <=> 3-Methyl-2-oxobutanoic acid. (R)-2,3-Dihydroxy-3-methylbutanoate <=> 3-Methyl-2-oxobutanoic acid + H2O (R04441, EC 4.2.1.9). Catalysed by dihydroxy-acid dehydratase: ilvD (HUF19_01425).
5) 3-Methyl-2-oxobutanoic acid <=> L-Valine. Reaction R01214.
6) New starting compound: 2-Oxobutanoate <=> (S)-2-Aceto-2-hydroxybutanoate. Pyruvate + 2-Oxobutanoate <=> (S)-2-Aceto-2-hydroxybutanoate + CO2 (R08648, EC 2.2.1.6). Catalysed by acetolactate synthase I/II/III large subunit: HUF19_16260; acetolactate synthase I/III small subunit: ilvN.
7) (S)-2-Aceto-2-hydroxybutanoate <=> (R)-3-Hydroxy-3-methyl-2-oxopentanoate (R05069, EC 1.1.1.86). Catalysed by ketol-acid reductoisomerase: ilvC.
8) (R)-3-Hydroxy-3-methyl-2-oxopentanoate => (R)-2,3-Dihydroxy-3-methylpentanoate. (R)-2,3-Dihydroxy-3-methylpentanoate + NADP+ <=> (R)-3-Hydroxy-3-methyl-2-oxopentanoate + NADPH + H+ (R05068, EC 1.1.1.86). Catalysed by ketol-acid reductoisomerase: ilvC.
9) (R)-2,3-Dihydroxy-3-methylpentanoate <=> (S)-3-Methyl-2-oxopentanoic acid. (R)-2,3-Dihydroxy-3-methylpentanoate <=> (S)-3-Methyl-2-oxopentanoic acid + H2O (R05070, EC 4.2.1.9). Catalysed by dihydroxy-acid dehydratase: ilvD.
10) (S)-3-Methyl-2-oxopentanoic acid <=> L-Isoleucine. Reaction R02199.

Lysine biosynthesis, succinyl-DAP pathway, aspartate => lysine (module M00016, complete in this genome)
1) L-Aspartate <=> 4-Phospho-L-aspartate. ATP + L-Aspartate <=> ADP + 4-Phospho-L-aspartate (R00480, EC 2.7.2.4). Catalysed by aspartate kinase: HUF19_14960.
2) 4-Phospho-L-aspartate <=> L-Aspartate 4-semialdehyde. L-Aspartate 4-semialdehyde + Orthophosphate + NADP+ <=> 4-Phospho-L-aspartate + NADPH + H+ (R02291, EC 1.2.1.11). Catalysed by aspartate-semialdehyde dehydrogenase: asd (HUF19_07965).
3) L-Aspartate 4-semialdehyde <=> (2S,4S)-4-Hydroxy-2,3,4,5-tetrahydrodipicolinate. Reaction R10147.
4) (2S,4S)-4-Hydroxy-2,3,4,5-tetrahydrodipicolinate <=> 2,3,4,5-Tetrahydrodipicolinate. 2,3,4,5-Tetrahydrodipicolinate + NAD+ + H2O <=> (2S,4S)-4-Hydroxy-2,3,4,5-tetrahydrodipicolinate + NADH + H+ (R04198, EC 1.17.1.8). Catalysed by 4-hydroxy-tetrahydrodipicolinate reductase: dapB (HUF19_13660). Alternatively: 2,3,4,5-Tetrahydrodipicolinate + NADP+ + H2O <=> (2S,4S)-4-Hydroxy-2,3,4,5-tetrahydrodipicolinate + NADPH + H+ (R04199, EC 1.17.1.8). Catalysed by 4-hydroxy-tetrahydrodipicolinate reductase: dapB.
5) 2,3,4,5-Tetrahydrodipicolinate <=> N-Succinyl-2-L-amino-6-oxoheptanedioate. Succinyl-CoA + 2,3,4,5-Tetrahydrodipicolinate + H2O <=> CoA + N-Succinyl-2-L-amino-6-oxoheptanedioate (R04365, EC 2.3.1.117). Catalysed by 2,3,4,5-tetrahydropyridine-2,6-dicarboxylate N-succinyltransferase: dapD (HUF19_11885).
6) N-Succinyl-2-L-amino-6-oxoheptanedioate <=> N-Succinyl-LL-2,6-diaminoheptanedioate. N-Succinyl-LL-2,6-diaminoheptanedioate + 2-Oxoglutarate <=> N-Succinyl-2-L-amino-6-oxoheptanedioate + L-Glutamate (R04475, EC 2.6.1.17). Catalysed by acetylornithine/N-succinyldiaminopimelate aminotransferase: HUF19_12485; N-succinyldiaminopimelate aminotransferase: HUF19_15255.
7) N-Succinyl-LL-2,6-diaminoheptanedioate <=> LL-2,6-Diaminoheptanedioate. N-Succinyl-LL-2,6-diaminoheptanedioate + H2O <=> Succinate + LL-2,6-Diaminoheptanedioate (R02734, EC 3.5.1.18). Catalysed by succinyl-diaminopimelate desuccinylase: dapE (HUF19_07175).
8) LL-2,6-Diaminoheptanedioate <=> meso-2,6-Diaminoheptanedioate (R02735, EC 5.1.1.7). Catalysed by diaminopimelate epimerase: dapF (HUF19_17120).
9) meso-2,6-Diaminoheptanedioate <=> L-Lysine. meso-2,6-Diaminoheptanedioate <=> L-Lysine + CO2 (R00451, EC 4.1.1.20). Catalysed by diaminopimelate decarboxylase: lysA (HUF19_17125).

Deoxyribonucleotide biosynthesis, ADP/GDP/CDP/UDP => dATP/dGTP/dCTP/dUTP (module M00053, complete in this genome)
1) ADP <=> dADP. dADP + Thioredoxin disulfide + H2O <=> Thioredoxin + ADP (R02017, EC 1.17.4.1). Catalysed by ribonucleoside-diphosphate reductase alpha chain: nrdA (HUF19_12525); ribonucleoside-diphosphate reductase beta chain: nrdB (HUF19_12530).
2) dADP <=> dATP. ATP + dADP <=> ADP + dATP (R01137, EC 2.7.4.6). Catalysed by nucleoside-diphosphate kinase: ndk (HUF19_05500).
3) New starting compound: GDP <=> dGDP. dGDP + Thioredoxin disulfide + H2O <=> GDP + Thioredoxin (R02019, EC 1.17.4.1). Catalysed by ribonucleoside-diphosphate reductase alpha chain: nrdA; ribonucleoside-diphosphate reductase beta chain: nrdB.
4) dGDP <=> dGTP. ATP + dGDP <=> ADP + dGTP (R01857, EC 2.7.4.6). Catalysed by nucleoside-diphosphate kinase: ndk.
5) New starting compound: CDP <=> dCDP. dCDP + Thioredoxin disulfide + H2O <=> Thioredoxin + CDP (R02024, EC 1.17.4.1). Catalysed by ribonucleoside-diphosphate reductase alpha chain: nrdA; ribonucleoside-diphosphate reductase beta chain: nrdB.
6) dCDP <=> dCTP. ATP + dCDP <=> ADP + dCTP (R02326, EC 2.7.4.6). Catalysed by nucleoside-diphosphate kinase: ndk.
7) New starting compound: UDP <=> dUDP. dUDP + Thioredoxin disulfide + H2O <=> Thioredoxin + UDP (R02018, EC 1.17.4.1). Catalysed by ribonucleoside-diphosphate reductase alpha chain: nrdA; ribonucleoside-diphosphate reductase beta chain: nrdB.
8) dUDP <=> dUTP. ATP + dUDP <=> ADP + dUTP (R02331, EC 2.7.4.6). Catalysed by nucleoside-diphosphate kinase: ndk.

Histidine biosynthesis, PRPP => histidine (module M00026, complete in this genome)
1) 5-Phospho-alpha-D-ribose 1-diphosphate <=> 1-(5-Phospho-D-ribosyl)-ATP. 1-(5-Phospho-D-ribosyl)-ATP + Diphosphate <=> ATP + 5-Phospho-alpha-D-ribose 1-diphosphate (R01071, EC 2.4.2.17). Catalysed by ATP phosphoribosyltransferase regulatory subunit: HUF19_03190.
2) 1-(5-Phospho-D-ribosyl)-ATP <=> Phosphoribosyl-AMP. Reaction R04035.
3) Phosphoribosyl-AMP <=> 5-(5-Phospho-D-ribosylaminoformimino)-1-(5-phosphoribosyl)-imidazole-4-carboxamide. Phosphoribosyl-AMP + H2O <=> 5-(5-Phospho-D-ribosylaminoformimino)-1-(5-phosphoribosyl)-imidazole-4-carboxamide (R04037, EC 3.5.4.19). Catalysed by phosphoribosyl-AMP cyclohydrolase: hisI (HUF19_01010).
4) 5-(5-Phospho-D-ribosylaminoformimino)-1-(5-phosphoribosyl)-imidazole-4-carboxamide <=> N-(5'-Phospho-D-1'-ribulosylformimino)-5-amino-1-(5''-phospho-D-ribosyl)-4-imidazolecarboxamide (R04640, EC 5.3.1.16). Catalysed by phosphoribosylformimino-5-aminoimidazole carboxamide ribotide isomerase: hisA (HUF19_01690).
5) N-(5'-Phospho-D-1'-ribulosylformimino)-5-amino-1-(5''-phospho-D-ribosyl)-4-imidazolecarboxamide <=> D-erythro-1-(Imidazol-4-yl)glycerol 3-phosphate. N-(5'-Phospho-D-1'-ribulosylformimino)-5-amino-1-(5''-phospho-D-ribosyl)-4-imidazolecarboxamide + L-Glutamine <=> D-erythro-1-(Imidazol-4-yl)glycerol 3-phosphate + 1-(5'-Phosphoribosyl)-5-amino-4-imidazolecarboxamide + L-Glutamate (R04558, EC 4.3.2.10). Catalysed by imidazole glycerol-phosphate synthase subunit HisF: hisF (HUF19_01695); imidazole glycerol-phosphate synthase subunit HisH: hisH (HUF19_01685).
6) D-erythro-1-(Imidazol-4-yl)glycerol 3-phosphate <=> 3-(Imidazol-4-yl)-2-oxopropyl phosphate. D-erythro-1-(Imidazol-4-yl)glycerol 3-phosphate <=> 3-(Imidazol-4-yl)-2-oxopropyl phosphate + H2O (R03457, EC 4.2.1.19). Catalysed by imidazoleglycerol-phosphate dehydratase: hisB (HUF19_01680).
7) 3-(Imidazol-4-yl)-2-oxopropyl phosphate <=> L-Histidinol phosphate. Reaction R03243.
8) L-Histidinol phosphate <=> L-Histidinol. Reaction R03013.
9) L-Histidinol <=> L-Histidinal. L-Histidinol + NAD+ <=> L-Histidinal + NADH + H+ (R03012, EC 1.1.1.23). Catalysed by histidinol dehydrogenase: hisD (HUF19_02710).
10) L-Histidinal <=> L-Histidine. L-Histidinal + H2O + NAD+ <=> L-Histidine + NADH + H+ (R01163, EC 1.1.1.23). Catalysed by histidinol dehydrogenase: hisD.

Citrate cycle, first carbon oxidation, oxaloacetate => 2-oxoglutarate (module M00010, complete in this genome)
1) Oxaloacetate + Acetyl-CoA <=> Citrate. Citrate + CoA <=> Acetyl-CoA + H2O + Oxaloacetate (R00351, EC 2.3.3.1, 2.3.3.5). Catalysed by citrate synthase: gltA (HUF19_07870); 2-methylcitrate synthase: prpC (HUF19_08470).
2) Citrate <=> Isocitrate. Citrate <=> cis-Aconitate + H2O (R01325, EC 4.2.1.3). Catalysed by aconitate hydratase: acnA (HUF19_09540); aconitate hydratase 2 / 2-methylisocitrate dehydratase: HUF19_09520, HUF19_09560. Then: Isocitrate <=> cis-Aconitate + H2O (R01900, EC 4.2.1.3). Catalysed by aconitate hydratase: acnA; aconitate hydratase 2 / 2-methylisocitrate dehydratase: HUF19_09520, HUF19_09560. Alternatively: Citrate <=> Isocitrate (R01324, EC 4.2.1.3). Catalysed by aconitate hydratase: acnA; aconitate hydratase 2 / 2-methylisocitrate dehydratase: HUF19_09520, HUF19_09560.
3) Isocitrate <=> 2-Oxoglutarate. Isocitrate + NADP+ <=> Oxalosuccinate + NADPH + H+ (R01899, EC 1.1.1.42). Catalysed by isocitrate dehydrogenase: HUF19_08890. Then: Oxalosuccinate <=> 2-Oxoglutarate + CO2 (R00268, EC 1.1.1.42). Catalysed by isocitrate dehydrogenase: HUF19_08890. Alternatively: Isocitrate + NADP+ <=> 2-Oxoglutarate + CO2 + NADPH + H+ (R00267, EC 1.1.1.42). Catalysed by isocitrate dehydrogenase: HUF19_08890.

UDP-MurNAc biosynthesis, Fru-6P => UDP-MurNAc (module M00995, complete in this genome)
1) D-Fructose 6-phosphate <=> D-Glucosamine 6-phosphate. L-Glutamine + D-Fructose 6-phosphate <=> L-Glutamate + D-Glucosamine 6-phosphate (R00768, EC 2.6.1.16). Catalysed by glutamine---fructose-6-phosphate transaminase (isomerizing): glmS (HUF19_17830).
2) D-Glucosamine 6-phosphate <=> alpha-D-Glucosamine 1-phosphate. alpha-D-Glucosamine 1-phosphate <=> D-Glucosamine 6-phosphate (R02060, EC 5.4.2.10). Catalysed by phosphoglucosamine mutase: glmM (HUF19_13595).
3) alpha-D-Glucosamine 1-phosphate <=> N-Acetyl-alpha-D-glucosamine 1-phosphate. Acetyl-CoA + alpha-D-Glucosamine 1-phosphate <=> CoA + N-Acetyl-alpha-D-glucosamine 1-phosphate (R05332, EC 2.3.1.157). Catalysed by bifunctional UDP-N-acetylglucosamine pyrophosphorylase / glucosamine-1-phosphate N-acetyltransferase: glmU (HUF19_17750).
4) N-Acetyl-alpha-D-glucosamine 1-phosphate <=> UDP-N-acetyl-alpha-D-glucosamine. UTP + N-Acetyl-alpha-D-glucosamine 1-phosphate <=> Diphosphate + UDP-N-acetyl-alpha-D-glucosamine (R00416, EC 2.7.7.23). Catalysed by bifunctional UDP-N-acetylglucosamine pyrophosphorylase / glucosamine-1-phosphate N-acetyltransferase: glmU.
5) UDP-N-acetyl-alpha-D-glucosamine <=> UDP-N-acetyl-3-(1-carboxyvinyl)-D-glucosamine. Phosphoenolpyruvate + UDP-N-acetyl-alpha-D-glucosamine <=> UDP-N-acetyl-3-(1-carboxyvinyl)-D-glucosamine + Orthophosphate (R00660, EC 2.5.1.7). Catalysed by UDP-N-acetylglucosamine 1-carboxyvinyltransferase: murA (HUF19_02700).
6) UDP-N-acetyl-3-(1-carboxyvinyl)-D-glucosamine <=> UDP-N-acetylmuramate. UDP-N-acetylmuramate + NAD+ <=> UDP-N-acetyl-3-(1-carboxyvinyl)-D-glucosamine + NADH + H+ (R03191, EC 1.3.1.98). Catalysed by UDP-N-acetylmuramate dehydrogenase: murB (HUF19_09245). Alternatively: UDP-N-acetylmuramate + NADP+ <=> UDP-N-acetyl-3-(1-carboxyvinyl)-D-glucosamine + NADPH + H+ (R03192, EC 1.3.1.98). Catalysed by UDP-N-acetylmuramate dehydrogenase: murB.

Methylcitrate cycle (module M00982, complete in this genome)
1) Oxaloacetate + Propanoyl-CoA <=> 2-Methylcitrate. 2-Methylcitrate + CoA <=> Propanoyl-CoA + Oxaloacetate + H2O (R00931, EC 2.3.3.5). Catalysed by 2-methylcitrate synthase: prpC.
2) 2-Methylcitrate <=> 2-Methyl-trans-aconitate. 2-Methylcitrate <=> 2-Methyl-trans-aconitate + H2O (R11263, EC 4.2.1.117). Catalysed by 2-methylcitrate dehydratase (2-methyl-trans-aconitate forming): acnD (HUF19_08475).
3) 2-Methyl-trans-aconitate <=> (Z)-But-2-ene-1,2,3-tricarboxylate (R11264, EC 5.3.3.-). Catalysed by 2-methylaconitate isomerase: prpF (HUF19_08480).
4) (Z)-But-2-ene-1,2,3-tricarboxylate <=> (2S,3R)-3-Hydroxybutane-1,2,3-tricarboxylate. (2S,3R)-3-Hydroxybutane-1,2,3-tricarboxylate <=> (Z)-But-2-ene-1,2,3-tricarboxylate + H2O (R04425, EC 4.2.1.99). Catalysed by aconitate hydratase 2 / 2-methylisocitrate dehydratase: HUF19_09520, HUF19_09560; aconitate hydratase A / 2-methylisocitrate dehydratase: acnA.
5) (2S,3R)-3-Hydroxybutane-1,2,3-tricarboxylate <=> Succinate. (2S,3R)-3-Hydroxybutane-1,2,3-tricarboxylate <=> Pyruvate + Succinate (R00409, EC 4.1.3.30). Catalysed by isocitrate/methylisocitrate lyase: HUF19_12315; methylisocitrate lyase: prpB (HUF19_08465).
